Pathway: Arginine biosynthesis - Serratia plymuthica S13
KEGG pathway sry00220
Organism: Serratia plymuthica S13 (Prokaryotes > Bacteria > Enterobacteria > Serratia)
Derived from the reference map by orthology, which does not show that the pathway is active here.
Class: Metabolism > Amino acid metabolism

## Ornithine biosynthesis, glutamate => ornithine (module M00028, complete in this genome)
(1) L-Glutamate => N-Acetyl-L-glutamate. Acetyl-CoA + L-Glutamate <=> CoA + N-Acetyl-L-glutamate (R00259, EC 2.3.1.1). Catalysed by amino-acid N-acetyltransferase: M621_20300.
(2) N-Acetyl-L-glutamate => N-Acetyl-L-glutamate 5-phosphate. ATP + N-Acetyl-L-glutamate <=> ADP + N-Acetyl-L-glutamate 5-phosphate (R02649, EC 2.7.2.8). Catalysed by acetylglutamate kinase: M621_24890.
(3) N-Acetyl-L-glutamate 5-phosphate => N-Acetyl-L-glutamate 5-semialdehyde. N-Acetyl-L-glutamate 5-semialdehyde + Orthophosphate + NADP+ <=> N-Acetyl-L-glutamate 5-phosphate + NADPH + H+ (R03443, EC 1.2.1.38). Catalysed by N-acetyl-gamma-glutamyl-phosphate reductase: M621_24895.
(4) N-Acetyl-L-glutamate 5-semialdehyde => N-Acetylornithine. N-Acetylornithine + 2-Oxoglutarate <=> N-Acetyl-L-glutamate 5-semialdehyde + L-Glutamate (R02283, EC 2.6.1.11). Catalysed by acetylornithine/N-succinyldiaminopimelate aminotransferase: argD (M621_23885).
(5) N-Acetylornithine => L-Ornithine. N-Acetylornithine + H2O <=> Acetate + L-Ornithine (R00669, EC 3.5.1.16). Catalysed by acetylornithine deacetylase: M621_24900.

## Arginine biosynthesis, ornithine => arginine (module M00844, complete in this genome)
(1) Carbamoyl phosphate + L-Ornithine => L-Citrulline. Carbamoyl phosphate + L-Ornithine <=> Orthophosphate + L-Citrulline (R01398, EC 2.1.3.3). Catalysed by ornithine carbamoyltransferase: M621_02190.
(2) L-Citrulline + L-Aspartate => N-(L-Arginino)succinate. ATP + L-Citrulline + L-Aspartate <=> AMP + Diphosphate + N-(L-Arginino)succinate (R01954, EC 6.3.4.5). Catalysed by argininosuccinate synthase: M621_24885.
(3) N-(L-Arginino)succinate => L-Arginine + Fumarate. N-(L-Arginino)succinate <=> Fumarate + L-Arginine (R01086, EC 4.3.2.1). Catalysed by argininosuccinate lyase: M621_24880.

## Ornithine-ammonia cycle (module M00978, partly present)
(1) Ammonia => L-Glutamine. ATP + L-Glutamate + Ammonia <=> ADP + Orthophosphate + L-Glutamine (R00253, EC 6.3.1.2). Catalysed by glutamine synthetase: glnA (M621_25350).
(2) L-Glutamine => Carbamoyl phosphate. 2 ATP + L-Glutamine + HCO3- + H2O <=> 2 ADP + Orthophosphate + L-Glutamate + Carbamoyl phosphate (R00575, EC 6.3.5.5). Catalysed by carbamoyl-phosphate synthase large subunit: carB (M621_03060); carbamoyl-phosphate synthase small subunit: M621_03055.
(3) Carbamoyl phosphate => L-Citrulline. Reaction R01398 (M621_02190), as in step 1 of module M00844.
(4) L-Citrulline => N-(L-Arginino)succinate. Reaction R01954 (M621_24885), as in step 2 of module M00844.
(5) N-(L-Arginino)succinate => L-Arginine. Reaction R01086 (M621_24880), as in step 3 of module M00844.
(6) L-Arginine => CO2 + Ammonia. Reaction R13308. No gene is listed for this step.

## Further reactions
* N-Acetyl-L-citrulline => L-Citrulline. N-Acetyl-L-citrulline + H2O <=> Acetate + L-Citrulline (R09107, EC 3.5.1.16). Catalysed by acetylornithine deacetylase: M621_24900.
* L-Arginine => L-Ornithine + Urea. L-Arginine + H2O <=> L-Ornithine + Urea (R00551, EC 3.5.3.1). Catalysed by arginase: M621_24400.
* L-Glutamate <=> Ammonia. L-Glutamate + NAD+ + H2O <=> 2-Oxoglutarate + Ammonia + NADH + H+ (R00243, EC 1.4.1.3). Catalysed by glutamate dehydrogenase (NAD(P)+): M621_12665.
* Ammonia <=> Carbamoyl phosphate. ATP + Ammonia + HCO3- <=> ADP + Carbamoyl phosphate + H2O (R00150, EC 2.7.2.2). Catalysed by carbamate kinase: M621_05565.
* L-Glutamate <=> Ammonia. L-Glutamate + NADP+ + H2O <=> 2-Oxoglutarate + Ammonia + NADPH + H+ (R00248, EC 1.4.1.3, 1.4.1.4). Catalysed by glutamate dehydrogenase (NAD(P)+): M621_12665; glutamate dehydrogenase (NADP+): M621_24460.
* L-Glutamine => Ammonia. L-Glutamine + H2O <=> L-Glutamate + Ammonia (R00256, EC 3.5.1.2, 6.3.5.5). Catalysed by glutaminase: M621_21405; carbamoyl-phosphate synthase large subunit: carB; carbamoyl-phosphate synthase small subunit: M621_03055.
* Urea <=> Urea-1-carboxylate. ATP + Urea + HCO3- <=> ADP + Orthophosphate + Urea-1-carboxylate (R00774, EC 6.3.4.6). Catalysed by urea/guanidine carboxylase: M621_07265.
* Urea-1-carboxylate => CO2. Urea-1-carboxylate + H2O <=> 2 CO2 + 2 Ammonia (R00005, EC 3.5.1.54). Catalysed by allophanate hydrolase: M621_07260.
* 2-Oxoglutarate => L-Glutamate. L-Alanine + 2-Oxoglutarate <=> Pyruvate + L-Glutamate (R00258, EC 2.6.1.2). Catalysed by alanine-synthesizing transaminase: M621_17555.
* 2-Oxoglutarate => L-Glutamate. L-Aspartate + 2-Oxoglutarate <=> Oxaloacetate + L-Glutamate (R00355, EC 2.6.1.1). Catalysed by aspartate aminotransferase: M621_08850.

## Modules complete in this genome
* Ornithine biosynthesis, glutamate => ornithine (M00028)
* Arginine biosynthesis, ornithine => arginine (M00844)
